Pathway: Microbial metabolism in diverse environments - Rhizoctonia solani (part 1 of 2)
KEGG pathway rsx01120
Organism: Rhizoctonia solani (Eukaryotes > Fungi > Basidiomycetes > Agaricomycetes)
Genes are placed on KEGG's reference pathway by orthology. The organism may not use every step.
Only part of this genome's gene assignments is listed here.
Class: Pathway map

Pentose phosphate pathway, non-oxidative phase, fructose-6P => ribose-5P (module M00007, complete in this genome)
Step 1: D-Fructose 6-phosphate + D-Glyceraldehyde 3-phosphate <=> D-Erythrose 4-phosphate + D-Xylulose 5-phosphate (R01067, EC 2.2.1.1). Catalysed by transketolase: RhiXN_04284.
Step 2: D-Erythrose 4-phosphate + D-Fructose 6-phosphate <=> Sedoheptulose 7-phosphate + D-Glyceraldehyde 3-phosphate. Sedoheptulose 7-phosphate + D-Glyceraldehyde 3-phosphate <=> D-Erythrose 4-phosphate + D-Fructose 6-phosphate (R08575, EC 2.2.1.2). Catalysed by transaldolase: RhiXN_08996.
Step 3: Sedoheptulose 7-phosphate + D-Glyceraldehyde 3-phosphate <=> D-Ribose 5-phosphate + D-Xylulose 5-phosphate (R01641, EC 2.2.1.1). Catalysed by transketolase: RhiXN_04284.
Step 4: D-Xylulose 5-phosphate <=> D-Ribulose 5-phosphate. D-Ribulose 5-phosphate <=> D-Xylulose 5-phosphate (R01529, EC 5.1.3.1). Catalysed by ribulose-phosphate 3-epimerase: RhiXN_00813.
Step 5: D-Ribulose 5-phosphate <=> D-Ribose 5-phosphate. D-Ribose 5-phosphate <=> D-Ribulose 5-phosphate (R01056, EC 5.3.1.6). Catalysed by ribose 5-phosphate isomerase A: RhiXN_05659.

Assimilatory sulfate reduction, sulfate => H2S (module M00176, complete in this genome)
Step 1: Sulfate <=> Adenylyl sulfate. ATP + Sulfate <=> Diphosphate + Adenylyl sulfate (R00529, EC 2.7.7.4). Catalysed by sulfate adenylyltransferase: RhiXN_06428.
Step 2: Adenylyl sulfate <=> 3'-Phosphoadenylyl sulfate. ATP + Adenylyl sulfate <=> ADP + 3'-Phosphoadenylyl sulfate (R00509, EC 2.7.1.25). Catalysed by adenylylsulfate kinase: RhiXN_06833.
Step 3: 3'-Phosphoadenylyl sulfate <=> Sulfite. Thioredoxin + 3'-Phosphoadenylyl sulfate <=> Thioredoxin disulfide + Sulfite + Adenosine 3',5'-bisphosphate (R02021, EC 1.8.4.8). Catalysed by phosphoadenosine phosphosulfate reductase: RhiXN_03796.
Step 4: Sulfite <=> Hydrogen sulfide. Hydrogen sulfide + 3 NADP+ + 3 H2O <=> Sulfite + 3 NADPH + 3 H+ (R00858, EC 1.8.1.2). Catalysed by sulfite reductase (NADPH) flavoprotein alpha-component: RhiXN_00982; sulfite reductase (NADPH) hemoprotein beta-component: RhiXN_05070.

Assimilatory nitrate reduction, nitrate => ammonia (module M00531, complete in this genome)
Step 1: Nitrate <=> Nitrite. Nitrite + NAD+ + H2O <=> Nitrate + NADH + H+ (R00794, EC 1.7.1.1, 1.7.1.2). Catalysed by nitrate reductase (NAD(P)H): RhiXN_02365. Alternatively: Nitrite + NADP+ + H2O <=> Nitrate + NADPH + H+ (R00796, EC 1.7.1.2, 1.7.1.3). Catalysed by nitrate reductase (NAD(P)H): RhiXN_02365.
Step 2: Nitrite <=> Ammonia. Ammonia + 3 NAD+ + 2 H2O <=> Nitrite + 3 NADH + 3 H+ (R00787, EC 1.7.1.4). Catalysed by nitrite reductase (NAD(P)H): RhiXN_02367. Alternatively: Ammonia + 3 NADP+ + 2 H2O <=> Nitrite + 3 NADPH + 3 H+ (R00789, EC 1.7.1.4). Catalysed by nitrite reductase (NAD(P)H): RhiXN_02367.

Pentose phosphate pathway (Pentose phosphate cycle) (module M00004, partly present)
Step 1: beta-D-Glucose 6-phosphate <=> D-Glucono-1,5-lactone 6-phosphate. beta-D-Glucose 6-phosphate + NADP+ <=> D-Glucono-1,5-lactone 6-phosphate + NADPH + H+ (R02736, EC 1.1.1.363, 1.1.1.49). Catalysed by glucose-6-phosphate 1-dehydrogenase: RhiXN_04028. Alternatively: beta-D-Glucose 6-phosphate + NAD+ <=> D-Glucono-1,5-lactone 6-phosphate + NADH + H+ (R10907, EC 1.1.1.363). Catalysed by glucose-6-phosphate 1-dehydrogenase: RhiXN_04028.
Step 2: D-Glucono-1,5-lactone 6-phosphate <=> 6-Phospho-D-gluconate. Reaction R02035.
Step 3: 6-Phospho-D-gluconate <=> D-Ribulose 5-phosphate. 6-Phospho-D-gluconate + NADP+ <=> D-Ribulose 5-phosphate + CO2 + NADPH + H+ (R01528, EC 1.1.1.44). Catalysed by 6-phosphogluconate dehydrogenase: RhiXN_00969. Alternatively: 6-Phospho-D-gluconate + NAD+ <=> D-Ribulose 5-phosphate + CO2 + NADH + H+ (R10221, EC 1.1.1.343). Catalysed by 6-phosphogluconate dehydrogenase: RhiXN_00969.
Step 4: D-Ribulose 5-phosphate <=> D-Xylulose 5-phosphate. Reaction R01529 (RhiXN_00813), as in step 4 of module M00007.
Step 5: From the product of step 3: D-Ribulose 5-phosphate <=> D-Ribose 5-phosphate. Reaction R01056 (RhiXN_05659), as in step 5 of module M00007.
Step 6: D-Ribose 5-phosphate + D-Xylulose 5-phosphate <=> Sedoheptulose 7-phosphate + D-Glyceraldehyde 3-phosphate. Reaction R01641 (RhiXN_04284), as in step 3 of module M00007.
Step 7: Sedoheptulose 7-phosphate + D-Glyceraldehyde 3-phosphate <=> D-Erythrose 4-phosphate + D-Fructose 6-phosphate. Reaction R08575 (RhiXN_08996), as in step 2 of module M00007.
Step 8: D-Erythrose 4-phosphate + D-Xylulose 5-phosphate <=> D-Fructose 6-phosphate + D-Glyceraldehyde 3-phosphate. Reaction R01067 (RhiXN_04284), as in step 1 of module M00007.
Step 9: D-Fructose 6-phosphate <=> alpha-D-Glucose 6-phosphate. alpha-D-Glucose 6-phosphate <=> D-Fructose 6-phosphate (R13199, EC 5.3.1.9). Catalysed by glucose-6-phosphate isomerase: RhiXN_05145.
Step 10: alpha-D-Glucose 6-phosphate <=> beta-D-Glucose 6-phosphate (R02739, EC 5.1.3.15, 5.3.1.9). Catalysed by glucose-6-phosphate 1-epimerase: RhiXN_00422; glucose-6-phosphate isomerase: RhiXN_05145.

Reductive pentose phosphate cycle (Calvin cycle) (module M00165, partly present)
Step 1: CO2 + D-Ribulose 1,5-bisphosphate <=> 3-Phospho-D-glycerate. Reaction R00024.
Step 2: 3-Phospho-D-glycerate <=> 3-Phospho-D-glyceroyl phosphate. ATP + 3-Phospho-D-glycerate <=> ADP + 3-Phospho-D-glyceroyl phosphate (R01512, EC 2.7.2.3). Catalysed by phosphoglycerate kinase: RhiXN_01564.
Step 3: 3-Phospho-D-glyceroyl phosphate <=> D-Glyceraldehyde 3-phosphate. D-Glyceraldehyde 3-phosphate + Orthophosphate + NAD+ <=> 3-Phospho-D-glyceroyl phosphate + NADH + H+ (R01061, EC 1.2.1.12). Catalysed by glyceraldehyde 3-phosphate dehydrogenase (phosphorylating): RhiXN_04905.
Step 4: D-Glyceraldehyde 3-phosphate <=> Glycerone phosphate (R01015, EC 5.3.1.1). Catalysed by triosephosphate isomerase (TIM): RhiXN_05649.
Step 5: D-Glyceraldehyde 3-phosphate + Glycerone phosphate <=> D-Fructose 1,6-bisphosphate. D-Fructose 1,6-bisphosphate <=> Glycerone phosphate + D-Glyceraldehyde 3-phosphate (R01068, EC 4.1.2.13). Catalysed by fructose-bisphosphate aldolase, class II: RhiXN_00477.
Step 6: D-Fructose 1,6-bisphosphate <=> D-Fructose 6-phosphate. D-Fructose 1,6-bisphosphate + H2O <=> D-Fructose 6-phosphate + Orthophosphate (R00762, EC 3.1.3.11). Catalysed by fructose-1,6-bisphosphatase I: RhiXN_04100.
Step 7: D-Fructose 6-phosphate + D-Glyceraldehyde 3-phosphate <=> D-Erythrose 4-phosphate + D-Xylulose 5-phosphate. Reaction R01067 (RhiXN_04284), as in step 1 of module M00007.
Step 8: D-Erythrose 4-phosphate + Glycerone phosphate <=> Sedoheptulose 1,7-bisphosphate. Sedoheptulose 1,7-bisphosphate <=> Glycerone phosphate + D-Erythrose 4-phosphate (R01829, EC 4.1.2.13). Catalysed by fructose-bisphosphate aldolase, class II: RhiXN_00477.
Step 9: From the product of step 7: D-Erythrose 4-phosphate + D-Fructose 6-phosphate <=> Sedoheptulose 7-phosphate + D-Glyceraldehyde 3-phosphate. Reaction R08575 (RhiXN_08996), as in step 2 of module M00007.
Step 10: From the product of step 8: Sedoheptulose 1,7-bisphosphate <=> Sedoheptulose 7-phosphate. Reaction R01845.
Step 11: Sedoheptulose 7-phosphate + D-Glyceraldehyde 3-phosphate <=> D-Ribose 5-phosphate + D-Xylulose 5-phosphate. Reaction R01641 (RhiXN_04284), as in step 3 of module M00007.
Step 12: D-Ribose 5-phosphate <=> D-Ribulose 5-phosphate. Reaction R01056 (RhiXN_05659), as in step 5 of module M00007.
Step 13: From the product of step 11: D-Xylulose 5-phosphate <=> D-Ribulose 5-phosphate. Reaction R01529 (RhiXN_00813), as in step 4 of module M00007.
Step 14: D-Ribulose 5-phosphate <=> D-Ribulose 1,5-bisphosphate. Reaction R01523.

C4-dicarboxylic acid cycle, phosphoenolpyruvate carboxykinase type (module M00170, partly present)
Step 1: Phosphoenolpyruvate <=> Oxaloacetate. Reaction R00345.
Step 2: Oxaloacetate <=> L-Aspartate. L-Aspartate + 2-Oxoglutarate <=> Oxaloacetate + L-Glutamate (R00355, EC 2.6.1.1). Catalysed by aspartate aminotransferase, cytoplasmic: RhiXN_02030; aspartate aminotransferase, mitochondrial: RhiXN_11552.
Step 3: L-Aspartate <=> Oxaloacetate. Reaction R00355 (RhiXN_02030, RhiXN_11552), as in step 2 of module M00170.
Step 4: Oxaloacetate <=> Phosphoenolpyruvate. ATP + Oxaloacetate <=> ADP + Phosphoenolpyruvate + CO2 (R00341, EC 4.1.1.49). Catalysed by phosphoenolpyruvate carboxykinase (ATP): RhiXN_06279.

Further reactions
- Acetyl-CoA <=> Malonyl-CoA. ATP + Acetyl-CoA + HCO3- <=> ADP + Orthophosphate + Malonyl-CoA (R00742, EC 6.4.1.2). Catalysed by acetyl-CoA carboxylase / biotin carboxylase 1: RhiXN_05219.
- 3-Hydroxypropionyl-CoA <=> Propenoyl-CoA. 3-Hydroxypropionyl-CoA <=> Propenoyl-CoA + H2O (R03045, EC 4.2.1.17). Catalysed by enoyl-CoA hydratase: RhiXN_00260, RhiXN_06464.
- Succinate <=> Fumarate. Quinone + Succinate <=> Hydroquinone + Fumarate (R02164, EC 1.3.5.1). Catalysed by succinate dehydrogenase (ubiquinone) flavoprotein subunit: RhiXN_01730; succinate dehydrogenase (ubiquinone) iron-sulfur subunit: RhiXN_05829.
- Fumarate <=> (S)-Malate. (S)-Malate <=> Fumarate + H2O (R01082, EC 4.2.1.2). Catalysed by fumarate hydratase, class II: RhiXN_11323.
- Crotonoyl-CoA <=> (S)-3-Hydroxybutanoyl-CoA. (S)-3-Hydroxybutanoyl-CoA <=> Crotonoyl-CoA + H2O (R03026, EC 4.2.1.17). Catalysed by enoyl-CoA hydratase: RhiXN_00260, RhiXN_06464.
- (S)-3-Hydroxybutanoyl-CoA <=> Acetoacetyl-CoA. (S)-3-Hydroxybutanoyl-CoA + NAD+ <=> Acetoacetyl-CoA + NADH + H+ (R01975, EC 1.1.1.35). Catalysed by 3-hydroxyacyl-CoA dehydrogenase: RhiXN_02108.
- Acetoacetyl-CoA <=> Acetyl-CoA. 2 Acetyl-CoA <=> CoA + Acetoacetyl-CoA (R00238, EC 2.3.1.9). Catalysed by acetyl-CoA C-acetyltransferase: RhiXN_00873.
- Pyruvate <=> Oxaloacetate. ATP + Pyruvate + HCO3- <=> ADP + Orthophosphate + Oxaloacetate (R00344, EC 6.4.1.1). Catalysed by pyruvate carboxylase: RhiXN_05107.
- Oxaloacetate <=> (S)-Malate. (S)-Malate + NAD+ <=> Oxaloacetate + NADH + H+ (R00342, EC 1.1.1.37). Catalysed by malate dehydrogenase: RhiXN_12019.
- 2-Oxoglutarate <=> Isocitrate. Isocitrate + NADP+ <=> 2-Oxoglutarate + CO2 + NADPH + H+ (R00267, EC 1.1.1.42). Catalysed by isocitrate dehydrogenase: RhiXN_00631.
- Isocitrate <=> cis-Aconitate. Isocitrate <=> cis-Aconitate + H2O (R01900, EC 4.2.1.3). Catalysed by aconitate hydratase: RhiXN_11954.
- cis-Aconitate <=> Citrate. Citrate <=> cis-Aconitate + H2O (R01325, EC 4.2.1.3). Catalysed by aconitate hydratase: RhiXN_11954.
- Citrate <=> Acetyl-CoA. ATP + Citrate + CoA <=> ADP + Orthophosphate + Acetyl-CoA + Oxaloacetate (R00352, EC 2.3.3.8). Catalysed by ATP citrate (pro-S)-lyase: RhiXN_08221, RhiXN_08224.
- 2-Oxoglutarate + Acetyl-CoA <=> (R)-2-Hydroxybutane-1,2,4-tricarboxylate. Acetyl-CoA + H2O + 2-Oxoglutarate <=> (R)-2-Hydroxybutane-1,2,4-tricarboxylate + CoA (R00271, EC 2.3.3.14). Catalysed by homocitrate synthase: RhiXN_02664.
- (Z)-But-1-ene-1,2,4-tricarboxylate <=> Homoisocitrate. Homoisocitrate <=> (Z)-But-1-ene-1,2,4-tricarboxylate + H2O (R04371, EC 4.2.1.36). Catalysed by homoaconitate hydratase: RhiXN_03086.
- Homoisocitrate <=> 2-Oxoadipate. Homoisocitrate + NAD+ <=> 2-Oxoadipate + CO2 + NADH + H+ (R01934, EC 1.1.1.87). Catalysed by homoisocitrate dehydrogenase: RhiXN_00672.
- Oxaloacetate + Acetyl-CoA <=> Citrate. Citrate + CoA <=> Acetyl-CoA + H2O + Oxaloacetate (R00351, EC 2.3.3.1, 2.3.3.5). Catalysed by citrate synthase: RhiXN_03042, RhiXN_03296; 2-methylcitrate synthase: RhiXN_02080.
- Isocitrate <=> Oxalosuccinate. Isocitrate + NADP+ <=> Oxalosuccinate + NADPH + H+ (R01899, EC 1.1.1.42). Catalysed by isocitrate dehydrogenase: RhiXN_00631.
- Oxalosuccinate <=> 2-Oxoglutarate. Oxalosuccinate <=> 2-Oxoglutarate + CO2 (R00268, EC 1.1.1.42). Catalysed by isocitrate dehydrogenase: RhiXN_00631.
- 2-Oxoglutarate <=> L-Glutamate. L-Glutamate + NADP+ + H2O <=> 2-Oxoglutarate + Ammonia + NADPH + H+ (R00248, EC 1.4.1.4). Catalysed by glutamate dehydrogenase (NADP+): RhiXN_10984.
- 5-Oxopentanoate <=> Glutarate. 5-Oxopentanoate + NAD+ + H2O <=> Glutarate + NADH + H+ (R02401, EC 1.2.1.20). Catalysed by succinate-semialdehyde dehydrogenase / glutarate-semialdehyde dehydrogenase: RhiXN_04169.
- Glutaryl-CoA <=> Crotonoyl-CoA. Glutaryl-CoA + Electron-transferring flavoprotein <=> Crotonoyl-CoA + Reduced electron-transferring flavoprotein + CO2 (R02488, EC 1.3.8.6). Catalysed by glutaryl-CoA dehydrogenase: RhiXN_07189.
- Glycine <=> L-Serine. 5,10-Methylenetetrahydrofolate + Glycine + H2O <=> Tetrahydrofolate + L-Serine (R00945, EC 2.1.2.1). Catalysed by glycine hydroxymethyltransferase: RhiXN_08575.
- L-Serine <=> Hydroxypyruvate. L-Serine + Glyoxylate <=> Hydroxypyruvate + Glycine (R00588, EC 2.6.1.45). Catalysed by alanine-glyoxylate transaminase / serine-glyoxylate transaminase / serine-pyruvate transaminase: RhiXN_05068.
- Hydroxypyruvate <=> D-Glycerate. D-Glycerate + NAD+ <=> Hydroxypyruvate + NADH + H+ (R01388, EC 1.1.1.81). Catalysed by glyoxylate/hydroxypyruvate reductase: RhiXN_08543.
- 2-Phospho-D-glycerate <=> Phosphoenolpyruvate. 2-Phospho-D-glycerate <=> Phosphoenolpyruvate + H2O (R00658, EC 4.2.1.11). Catalysed by enolase 1/2/3: RhiXN_09754.
- 5-Carboxy-2-pentenoyl-CoA <=> (3S)-3-Hydroxyadipyl-CoA. 5-Carboxy-2-pentenoyl-CoA + H2O <=> (3S)-3-Hydroxyadipyl-CoA (R06942, EC 4.2.1.17). Catalysed by enoyl-CoA hydratase: RhiXN_00260, RhiXN_06464.
- (3S)-3-Hydroxyadipyl-CoA <=> 3-Oxoadipyl-CoA. (3S)-3-Hydroxyadipyl-CoA + NAD+ <=> 3-Oxoadipyl-CoA + NADH + H+ (R06941, EC 1.1.1.157, 1.1.1.35). Catalysed by 3-hydroxyacyl-CoA dehydrogenase: RhiXN_02108; 3-hydroxybutyryl-CoA dehydrogenase: RhiXN_07290.
- Pyruvate <=> L-Alanine. L-Alanine + 2-Oxoglutarate <=> Pyruvate + L-Glutamate (R00258, EC 2.6.1.2). Catalysed by alanine transaminase: RhiXN_11115.
- Acetate <=> Acetyl phosphate. ATP + Acetate <=> ADP + Acetyl phosphate (R00315, EC 2.7.2.1). Catalysed by acetate kinase: RhiXN_09252.
- Acetate <=> Acetyl-CoA. ATP + Acetate + CoA <=> AMP + Diphosphate + Acetyl-CoA (R00235, EC 6.2.1.1). Catalysed by acetyl-CoA synthetase: RhiXN_11151.
- Formate + Tetrahydrofolate <=> 10-Formyltetrahydrofolate. Tetrahydrofolate + Formate + ATP <=> ADP + Orthophosphate + 10-Formyltetrahydrofolate (R00943, EC 6.3.4.3). Catalysed by methylenetetrahydrofolate dehydrogenase (NADP+) / methenyltetrahydrofolate cyclohydrolase / formyltetrahydrofolate synthetase: RhiXN_04163.
- 10-Formyltetrahydrofolate <=> 5,10-Methenyltetrahydrofolate. 5,10-Methenyltetrahydrofolate + H2O <=> 10-Formyltetrahydrofolate + H+ (R01655, EC 3.5.4.9). Catalysed by methylenetetrahydrofolate dehydrogenase (NADP+) / methenyltetrahydrofolate cyclohydrolase / formyltetrahydrofolate synthetase: RhiXN_04163.
- 5,10-Methenyltetrahydrofolate <=> 5,10-Methylenetetrahydrofolate. 5,10-Methylenetetrahydrofolate + NADP+ <=> 5,10-Methenyltetrahydrofolate + NADPH (R01220, EC 1.5.1.5). Catalysed by methylenetetrahydrofolate dehydrogenase (NADP+) / methenyltetrahydrofolate cyclohydrolase / formyltetrahydrofolate synthetase: RhiXN_04163.
- (2R)-3-Sulfolactate <=> 3-Sulfopyruvate. (2R)-3-Sulfolactate + NAD+ <=> 3-Sulfopyruvate + NADH + H+ (R07136, EC 1.1.1.37). Catalysed by malate dehydrogenase: RhiXN_12019.
- D-Galactonate <=> 2-Dehydro-3-deoxy-D-galactonate. D-Galactonate <=> 2-Dehydro-3-deoxy-D-galactonate + H2O (R03033, EC 4.2.1.6). Catalysed by galactonate dehydratase: RhiXN_03932.
- L-Aspartate <=> 4-Phospho-L-aspartate. ATP + L-Aspartate <=> ADP + 4-Phospho-L-aspartate (R00480, EC 2.7.2.4). Catalysed by aspartate kinase: RhiXN_08640.
- 4-Phospho-L-aspartate <=> L-Aspartate 4-semialdehyde. L-Aspartate 4-semialdehyde + Orthophosphate + NADP+ <=> 4-Phospho-L-aspartate + NADPH + H+ (R02291, EC 1.2.1.11). Catalysed by aspartate-semialdehyde dehydrogenase: RhiXN_04598.
- 3-Oxopropanoate <=> Acetyl-CoA. 3-Oxopropanoate + CoA + NAD+ <=> Acetyl-CoA + CO2 + NADH + H+ (R00705, EC 1.2.1.18, 1.2.1.27). Catalysed by malonate-semialdehyde dehydrogenase (acetylating) / methylmalonate-semialdehyde dehydrogenase: RhiXN_11961.
- 3-Oxopropanoate <=> Acetyl-CoA. 3-Oxopropanoate + CoA + NADP+ <=> Acetyl-CoA + CO2 + NADPH + H+ (R00706, EC 1.2.1.18). Catalysed by malonate-semialdehyde dehydrogenase (acetylating) / methylmalonate-semialdehyde dehydrogenase: RhiXN_11961.
- Glycerone <=> Glycerone phosphate. ATP + Glycerone <=> ADP + Glycerone phosphate (R01011, EC 2.7.1.29). Catalysed by triose/dihydroxyacetone kinase / FAD-AMP lyase (cyclizing): RhiXN_04987.
- D-Fructose 6-phosphate <=> D-Fructose 1,6-bisphosphate. ATP + D-Fructose 6-phosphate <=> ADP + D-Fructose 1,6-bisphosphate (R00756, EC 2.7.1.11). Catalysed by 6-phosphofructokinase 1: RhiXN_02939.
- 2-Methylcitrate <=> (Z)-But-2-ene-1,2,3-tricarboxylate. 2-Methylcitrate <=> (Z)-But-2-ene-1,2,3-tricarboxylate + H2O (R04424, EC 4.2.1.79). Catalysed by 2-methylcitrate dehydratase: RhiXN_06427.
- 2-Dehydro-3-deoxy-L-galactonate <=> L-Glyceraldehyde. 2-Dehydro-3-deoxy-L-galactonate <=> Pyruvate + L-Glyceraldehyde (R10550, EC 4.1.2.54). Catalysed by L-threo-3-deoxy-hexylosonate aldolase: RhiXN_08390.
- Acetaldehyde <=> Acetate. Acetaldehyde + NAD+ + H2O <=> Acetate + NADH + H+ (R00710, EC 1.2.1.3). Catalysed by aldehyde dehydrogenase (NAD+): RhiXN_00610, RhiXN_00630, RhiXN_01195, RhiXN_01196; aldehyde dehydrogenase family 7 member A1: RhiXN_11030.
- Ethylene oxide <=> Ethylene glycol. Ethylene oxide + H2O <=> Ethylene glycol (R05842, EC 3.3.2.10). Catalysed by soluble epoxide hydrolase / lipid-phosphate phosphatase: RhiXN_03509, RhiXN_04225, RhiXN_05233, RhiXN_07686.
- Glycolate <=> Glyoxylate. Glycolate + NADP+ <=> Glyoxylate + NADPH + H+ (R00465, EC 1.1.1.79). Catalysed by glyoxylate/hydroxypyruvate reductase: RhiXN_08543.
- Succinate <=> Succinyl-CoA. ITP + Succinate + CoA <=> IDP + Orthophosphate + Succinyl-CoA (R00727, EC 6.2.1.4). Catalysed by succinyl-CoA synthetase alpha subunit: RhiXN_01784.
- (S)-Malate <=> Glyoxylate. (S)-Malate + CoA <=> Acetyl-CoA + H2O + Glyoxylate (R00472, EC 2.3.3.9). Catalysed by malate synthase: RhiXN_05902.
- Pyruvate <=> Phosphoenolpyruvate. ATP + Pyruvate <=> ADP + Phosphoenolpyruvate (R00200, EC 2.7.1.40). Catalysed by pyruvate kinase: RhiXN_00816.
- Pyruvate <=> Acetyl-CoA. Pyruvate + CoA + NAD+ <=> Acetyl-CoA + CO2 + NADH + H+ (R00209, EC 1.2.1.104). Catalysed by pyruvate dehydrogenase E1 component subunit alpha: RhiXN_03056; pyruvate dehydrogenase E1 component subunit beta: RhiXN_04152; dihydrolipoyl dehydrogenase: RhiXN_12123; pyruvate dehydrogenase E2 component (dihydrolipoyllysine-residue acetyltransferase): RhiXN_11332.
- Succinate semialdehyde <=> Succinate. Succinate semialdehyde + NAD+ + H2O <=> Succinate + NADH + H+ (R00713, EC 1.2.1.16). Catalysed by succinate-semialdehyde dehydrogenase / glutarate-semialdehyde dehydrogenase: RhiXN_04169.
- Succinate semialdehyde <=> Succinate. Succinate semialdehyde + NADP+ + H2O <=> Succinate + NADPH + H+ (R00714, EC 1.2.1.16, 1.2.1.79). Catalysed by succinate-semialdehyde dehydrogenase / glutarate-semialdehyde dehydrogenase: RhiXN_04169.
- (S)-3-Hydroxybutanoyl-CoA <=> Acetoacetyl-CoA. (S)-3-Hydroxybutanoyl-CoA + NADP+ <=> Acetoacetyl-CoA + NADPH + H+ (R01976, EC 1.1.1.157). Catalysed by 3-hydroxybutyryl-CoA dehydrogenase: RhiXN_07290.
- L-Glutamate <=> L-Glutamine. 2 L-Glutamate + NAD+ <=> L-Glutamine + 2-Oxoglutarate + NADH + H+ (R00093, EC 1.4.1.14). Catalysed by glutamate synthase (NADH): RhiXN_02756.
- L-Glutamate <=> 2-Oxoglutarate. L-Glutamate + NAD+ + H2O <=> 2-Oxoglutarate + Ammonia + NADH + H+ (R00243, EC 1.4.1.2). Catalysed by glutamate dehydrogenase: RhiXN_09053.
- 2-Oxoglutarate <=> Succinyl-CoA. 2-Oxoglutarate + CoA + NAD+ <=> Succinyl-CoA + CO2 + NADH + H+ (R08549, EC 1.2.1.105). Catalysed by 2-oxoglutarate dehydrogenase E1 component: RhiXN_09325; dihydrolipoyl dehydrogenase: RhiXN_12123; 2-oxoglutarate dehydrogenase E2 component (dihydrolipoamide succinyltransferase): RhiXN_00646.
- L-Glutamate <=> 4-Aminobutanoate. L-Glutamate <=> 4-Aminobutanoate + CO2 (R00261, EC 4.1.1.15). Catalysed by glutamate decarboxylase: RhiXN_08530.
- 4-Aminobutanoate <=> Succinate semialdehyde. 4-Aminobutanoate + 2-Oxoglutarate <=> Succinate semialdehyde + L-Glutamate (R01648, EC 2.6.1.19). Catalysed by 4-aminobutyrate aminotransferase: RhiXN_06597.
- L-Glutamate <=> L-Glutamyl-tRNA(Glu). tRNA(Glu) + L-Glutamate + ATP <=> L-Glutamyl-tRNA(Glu) + Diphosphate + AMP (R05578, EC 6.1.1.17). Catalysed by glutamyl-tRNA synthetase: RhiXN_01188, RhiXN_01960.
- 5-Aminolevulinate <=> Porphobilinogen. 2 5-Aminolevulinate <=> Porphobilinogen + 2 H2O (R00036, EC 4.2.1.24). Catalysed by porphobilinogen synthase: RhiXN_06188.
- Uroporphyrinogen III <=> Precorrin 2. 2 S-Adenosyl-L-methionine + Uroporphyrinogen III <=> 2 S-Adenosyl-L-homocysteine + Precorrin 2 (R03194, EC 2.1.1.107). Catalysed by uroporphyrin-III C-methyltransferase: RhiXN_09970.
- Precorrin 2 <=> Sirohydrochlorin. Precorrin 2 + NAD+ <=> Sirohydrochlorin + NADH + H+ (R03947, EC 1.3.1.76). Catalysed by precorrin-2 dehydrogenase / sirohydrochlorin ferrochelatase: RhiXN_03076.
